One subsystem of agita_genomic (mishakula-group/Dechloromonas_agitata_GSM), a genome-scale metabolic model of an organism or community that the file does not name: 12 reactions and 2 genes.

- H2O-c0 + Cys-Gly-c0 -> Glycine-c0 + L-Cysteine-c0 in the cytosol. L-cysteinylglycine dipeptidase (EC 3.4.11.1, 3.4.1.1), encoded by NZ_KI912532_1_2873919_2872486 or NZ_KI912532_1_3450487_3451974. KEGG R00899; MetaNetX MNXR95828.
- H2O-c0 + Carnosine <-> beta-Alanine-c0 + L-Histidine-c0 in the cytosol. Nalpha-(beta-alanyl)-L-histidine hydrolase (EC 3.4.13.18), encoded by NZ_KI912532_1_2873919_2872486. KEGG R01166; MetaNetX MNXR106849.
- H2O-c0 + Homocarnosine-c0 <-> L-Histidine-c0 + GABA-c0 in the cytosol. alpha-Aminobutyryl histidine hydrolase (EC 3.4.13.18), encoded by NZ_KI912532_1_2873919_2872486. KEGG R01992; MetaNetX MNXR95133.
- H2O-c0 + L-alanine-L-glutamate-c0 <-> L-Glutamate-c0 + L-Alanine-c0 in the cytosol. RXN0-6981.c (EC 3.4.13.18), encoded by NZ_KI912532_1_2873919_2872486. MetaNetX MNXR101011.
- H2O-c0 + ala-L-asp-L-c0 -> L-Alanine-c0 + L-Aspartate-c0 in the cytosol. aminopeptidase (EC 3.4.13.18), encoded by NZ_KI912532_1_2873919_2872486. MetaNetX MNXR123344.
- H2O-c0 + Gly-Met-c0 -> L-Methionine-c0 + Glycine-c0 in the cytosol. aminopeptidase (EC 3.4.13.18), encoded by NZ_KI912532_1_2873919_2872486. MetaNetX MNXR123343.
- H2O-c0 + gly-asp-L-c0 -> L-Aspartate-c0 + Glycine-c0 in the cytosol. aminopeptidase (EC 3.4.13.18), encoded by NZ_KI912532_1_2873919_2872486. MetaNetX MNXR123354.
- H2O-c0 + Ala-Gln-c0 -> L-Glutamine-c0 + L-Alanine-c0 in the cytosol. aminopeptidase (EC 3.4.13.18), encoded by NZ_KI912532_1_2873919_2872486. MetaNetX MNXR123345.
- H2O-c0 + L-alanylglycine-c0 -> L-Alanine-c0 + Glycine-c0 in the cytosol. aminopeptidase (EC 3.4.13.18), encoded by NZ_KI912532_1_2873919_2872486. MetaNetX MNXR123346.
- H2O-c0 + Ala-His -> L-Alanine-c0 + L-Histidine-c0 in the cytosol. aminopeptidase (EC 3.4.13.18), encoded by NZ_KI912532_1_2873919_2872486. MetaNetX MNXR123347.
- H2O-c0 + Ala-Leu-c0 -> L-Alanine-c0 + L-Leucine-c0 in the cytosol. aminopeptidase (EC 3.4.13.18), encoded by NZ_KI912532_1_2873919_2872486. MetaNetX MNXR123348.
- H2O-c0 + Gly-Gln-c0 -> L-Glutamine-c0 + Glycine-c0 in the cytosol. aminopeptidase (EC 3.4.13.18), encoded by NZ_KI912532_1_2873919_2872486. MetaNetX MNXR123351.

Subsystem: glutathione degradation (DUG pathway-yeast)